Fatty acid elongation in Secundilactobacillus similis DSM 23365 = JCM 2765
Subsystem of Lactobacillus similis DSM 23365 = JCM 2765 (Tjmoutinho/Lactobacillus), a genome-scale metabolic model of Secundilactobacillus similis DSM 23365 = JCM 2765. It holds 13 reactions and 5 genes.
The model file names no subsystems; reactions are grouped by the subsystem or pathway that their identifiers have in BiGG, VMH, KEGG or MetaCyc, so a group may be only a fragment of its pathway.

1. (S)-3-Hydroxyhexadecanoyl-CoA:NAD+ oxidoreductase (rxn03239_c), EC 1.1.1.211, 1.1.1.35
   NAD + (S)-3-Hydroxyhexadecanoyl-CoA <-> NADH + H+ + 3-Oxopalmitoyl-CoA  (cytosol)
   Genes: (1423804_._3_._peg_._1332 or 1423804_._3_._peg_._2197 or 1423804_._3_._peg_._304 or 1423804_._3_._peg_._3654) or (1423804_._3_._peg_._1332 or 1423804_._3_._peg_._2197 or 1423804_._3_._peg_._304 or 1423804_._3_._peg_._3654)

2. myristoyl-CoA:acetylCoA C-myristoyltransferase (rxn02804_c), EC 2.3.1.155, 2.3.1.16
   Acetyl-CoA + Myristoyl-CoA <-> CoA + 3-Oxopalmitoyl-CoA  (cytosol)
   Genes: 1423804_._3_._peg_._1599

3. Hexanoyl-CoA:acetyl-CoA C-acyltransferase (rxn03248_c), EC 2.3.1.16
   Acetyl-CoA + Hexanoyl-CoA <-> CoA + 3-Oxooctanoyl-CoA  (cytosol)
   Genes: 1423804_._3_._peg_._1599

4. (S)-Hydroxyoctanoyl-CoA:NAD+ oxidoreductase (rxn03246_c), EC 1.1.1.211, 1.1.1.35
   NAD + (S)-Hydroxyoctanoyl-CoA <-> NADH + H+ + 3-Oxooctanoyl-CoA  (cytosol)
   Genes: (1423804_._3_._peg_._1332 or 1423804_._3_._peg_._2197 or 1423804_._3_._peg_._304 or 1423804_._3_._peg_._3654) or (1423804_._3_._peg_._1332 or 1423804_._3_._peg_._2197 or 1423804_._3_._peg_._304 or 1423804_._3_._peg_._3654)

5. (S)-3-Hydroxytetradecanoyl-CoA:NAD+ oxidoreductase (rxn06777_c), EC 1.1.1.211, 1.1.1.35
   NAD + (S)-3-Hydroxytetradecanoyl-CoA <-> NADH + H+ + 3-Oxotetradecanoyl-CoA  (cytosol)
   Genes: (1423804_._3_._peg_._1332 or 1423804_._3_._peg_._2197 or 1423804_._3_._peg_._304 or 1423804_._3_._peg_._3654) or (1423804_._3_._peg_._1332 or 1423804_._3_._peg_._2197 or 1423804_._3_._peg_._304 or 1423804_._3_._peg_._3654)

6. Lauroyl-CoA:acetyl-CoA C-acyltransferase (rxn06510_c), EC 2.3.1.16
   Acetyl-CoA + Lauroyl-CoA <-> CoA + 3-Oxotetradecanoyl-CoA  (cytosol)
   Genes: 1423804_._3_._peg_._1599

7. (S)-Hydroxydecanoyl-CoA:NAD+ oxidoreductase (rxn03244_c), EC 1.1.1.211, 1.1.1.35
   NAD + (S)-Hydroxydecanoyl-CoA <-> NADH + H+ + 3-Oxodecanoyl-CoA  (cytosol)
   Genes: (1423804_._3_._peg_._1332 or 1423804_._3_._peg_._2197 or 1423804_._3_._peg_._304 or 1423804_._3_._peg_._3654) or (1423804_._3_._peg_._1332 or 1423804_._3_._peg_._2197 or 1423804_._3_._peg_._304 or 1423804_._3_._peg_._3654)

8. Octanoyl-CoA:acetyl-CoA C-acyltransferase (rxn02680_c), EC 2.3.1.16
   Acetyl-CoA + Octanoyl-CoA <-> CoA + 3-Oxodecanoyl-CoA  (cytosol)
   Genes: 1423804_._3_._peg_._1599

9. Decanoyl-CoA:acetyl-CoA C-acyltransferase (rxn03243_c), EC 2.3.1.16
   Acetyl-CoA + Decanoyl-CoA <-> CoA + 3-Oxododecanoyl-CoA  (cytosol)
   Genes: 1423804_._3_._peg_._1599

10. (S)-3-Hydroxydodecanoyl-CoA:NAD+ oxidoreductase (rxn03242_c), EC 1.1.1.211, 1.1.1.35
   NAD + (S)-3-Hydroxydodecanoyl-CoA <-> NADH + H+ + 3-Oxododecanoyl-CoA  (cytosol)
   Genes: (1423804_._3_._peg_._1332 or 1423804_._3_._peg_._2197 or 1423804_._3_._peg_._304 or 1423804_._3_._peg_._3654) or (1423804_._3_._peg_._1332 or 1423804_._3_._peg_._2197 or 1423804_._3_._peg_._304 or 1423804_._3_._peg_._3654)

11. (3S)-3-Hydroxyacyl-CoA:NAD+ oxidoreductase (rxn06037_c), EC 1.1.1.-, 1.1.1.211, 1.1.1.35
   NAD + (S)-3-Hydroxyacyl-CoA <-> NADH + H+ + 3-Oxoacyl-CoA  (cytosol)
   Genes: 1423804_._3_._peg_._1332 or 1423804_._3_._peg_._2197 or 1423804_._3_._peg_._304 or 1423804_._3_._peg_._3654

12. (S)-Hydroxyhexanoyl-CoA:NAD+ oxidoreductase (rxn03249_c), EC 1.1.1.211, 1.1.1.35
   NAD + (S)-Hydroxyhexanoyl-CoA <-> NADH + H+ + 3-Oxohexanoyl-CoA  (cytosol)
   Genes: (1423804_._3_._peg_._1332 or 1423804_._3_._peg_._2197 or 1423804_._3_._peg_._304 or 1423804_._3_._peg_._3654) or (1423804_._3_._peg_._1332 or 1423804_._3_._peg_._2197 or 1423804_._3_._peg_._304 or 1423804_._3_._peg_._3654)

13. butanoyl-CoA:acetyl-CoA C-butanoyltransferase (rxn00874_c), EC 2.3.1.16, 2.3.1.9
   Acetyl-CoA + Butyryl-CoA <-> CoA + 3-Oxohexanoyl-CoA  (cytosol)
   Genes: 1423804_._3_._peg_._1599 or 1423804_._3_._peg_._1599

Genes: 1423804_._3_._peg_._1332, 1423804_._3_._peg_._2197, 1423804_._3_._peg_._304, 1423804_._3_._peg_._3654, 1423804_._3_._peg_._1599